One subsystem of new_model_v2 (LewisLabUCSD/celegans_reconciliation), a genome-scale metabolic model of an organism or community that the file does not name: 16 reactions and 26 genes.

1. steroyl-CoA,hydrogen-donor:oxygen oxidoreductase
   O2 + 2 Ferrocytochrome b5 + Stearoyl-CoA (n-C18:0CoA) → 2 H2O + 2 Ferricytochrome b5 + Octadecenoyl-CoA (n-C18:1CoA)  (cytosol)
   Genes: F10D2.9 or VZK822L.1

2. DELTA12-fatty-acid desaturase
   O2 + 2 Ferrocytochrome b5 + Octadecenoyl-CoA (n-C18:1CoA) → 2 H2O + 2 Ferricytochrome b5 + linoleic coenzyme A  (cytosol)
   Genes: W02A2.1

3. OMEGA3-fatty acid desaturase
   O2 + 2 Ferrocytochrome b5 + linoleic coenzyme A → 2 H2O + 2 Ferricytochrome b5 + alpha-Linolenoyl-CoA  (cytosol)
   Genes: Y67H2A.8

4. DELTA6-fatty-acid desaturase
   O2 + 2 Ferrocytochrome b5 + alpha-Linolenoyl-CoA → 2 H2O + 2 Ferricytochrome b5 + stearidonyl coenzyme A  (cytosol)
   Genes: W08D2.4

5. long chain fatty acid elongation (Stearidonoyl-CoA to Icosatetraenoyl-CoA)
   3 H+ + 2 NADPH + Malonyl-CoA + stearidonyl coenzyme A → H2O + CO2 + 2 NADP+ + CoA + eicosatetranoyl coenzyme A  (cytosol)
   Genes: (F56H11.4 or F11E6.5) and C56G2.6 and T15B7.2 and C15F1.6

6. OMEGA3-fatty acid desaturase
   O2 + 2 Ferrocytochrome b5 + eicosatetranoyl coenzyme A → 2 H2O + 2 Ferricytochrome b5 + timnodonyl coenzyme A  (cytosol)
   Genes: Y67H2A.8

7. linoleoyl-CoA desaturase
   O2 + 2 Ferrocytochrome b5 + linoleic coenzyme A → 2 H2O + 2 Ferricytochrome b5 + gamma-linolenoyl-CoA  (cytosol)
   Genes: W08D2.4

8. long chain fatty acid elongation (Linolenoyl-CoA to Eicosatrienoyl-CoA)
   3 H+ + 2 NADPH + Malonyl-CoA + gamma-linolenoyl-CoA → H2O + CO2 + 2 NADP+ + CoA + dihomo-gamma-linolenyl coenzyme A  (cytosol)
   Genes: (F56H11.4 or F11E6.5) and C56G2.6 and T15B7.2 and C15F1.6

9. DELTA5-fatty-acid desaturase
   O2 + 2 Ferrocytochrome b5 + dihomo-gamma-linolenyl coenzyme A → 2 H2O + 2 Ferricytochrome b5 + C20:4-CoA  (cytosol)
   Genes: T13F2.1

10. DELTA5-fatty-acid desaturase
   O2 + 2 Ferrocytochrome b5 + C20:4-CoA → 2 H2O + 2 Ferricytochrome b5 + timnodonyl coenzyme A  (cytosol)
   Genes: T13F2.1

11. Archidonyl-CoA thioesterase
   H2O + C20:4-CoA → H+ + CoA + arachidonic acid  (cytosol)
   Genes: K05B2.4 or (W03D8.8 or T05E7.1) or C31H5.6 or (C17C3.1 or C17C3.3 or C37H5.13 or F25E2.3)

12. OMEGA3-fatty acid desaturase
   O2 + 2 Ferrocytochrome b5 + dihomo-gamma-linolenyl coenzyme A → 2 H2O + 2 Ferricytochrome b5 + eicosatetranoyl coenzyme A  (cytosol)
   Genes: Y67H2A.8

13. Linoleoyl-CoA hydrolase
   H2O + linoleic coenzyme A → H+ + CoA + linoleic acid (all cis C18:2) n-6  (cytosol)
   Genes: K05B2.4 or (W03D8.8 or T05E7.1) or C31H5.6 or (C17C3.1 or C17C3.3 or C37H5.13 or F25E2.3)

14. DELTA9-fatty-acid desaturase
   O2 + Palmitoyl-CoA (n-C16:0CoA) + 2 Ferrocytochrome b5 → 2 H2O + 2 Ferricytochrome b5 + Palmitoleyl-coA  (cytosol)
   Genes: W06D12.3

15. long chain fatty acid elongation (Palmitoleyl-coA to Vaccenyl-coA)
   3 H+ + 2 NADPH + Malonyl-CoA + Palmitoleyl-coA → H2O + CO2 + 2 NADP+ + CoA + Vaccenyl coenzyme A  (cytosol)
   Genes: (F56H11.4 or F11E6.5 or D2024.3 or C40H1.4 or F41H10.7 or F41H10.8 or F56H11.3 or Y53F4B.2) and C56G2.6 and T15B7.2 and C15F1.6

16. Stearoyl-CoA thioesterase
   H2O + Stearoyl-CoA (n-C18:0CoA) → H+ + CoA + octadecanoate (n-C18:0)  (cytosol)
   Genes: K05B2.4 or (W03D8.8 or T05E7.1) or C31H5.6 or (C17C3.1 or C17C3.3 or C37H5.13 or F25E2.3)

Subsystem: Biosynthesis of unsaturated fatty acids